Glycine, serine and threonine metabolism in an organism or community that the file does not name
Subsystem of Bifidobacterium_12 (cgj-tang/MAMBO_MCMC_run), a genome-scale metabolic model of an organism or community that the file does not name. It holds 19 reactions and 21 genes.
The model file names no subsystems; reactions are grouped by the subsystem or pathway that their identifiers have in BiGG, VMH, KEGG or MetaCyc, so a group may be only a fragment of its pathway.

1. L-Homoserine:NADP+ oxidoreductase, EC 1.1.1.3
   NADP + L-Homoserine <=> NADPH + H+ + L-Aspartate4-semialdehyde  (cytosol_0)
   Genes: kb|g.1371.peg.203

2. L-Homoserine:NAD+ oxidoreductase, EC 1.1.1.3
   NAD + L-Homoserine <=> NADH + H+ + L-Aspartate4-semialdehyde  (cytosol_0)
   Genes: kb|g.1371.peg.203

3. L-Cystathionine Lysteine-lyase (deaminating), EC 4.4.1.1
   H2O + Cystathionine => NH3 + L-Cysteine + 2-Oxobutyrate  (cytosol_0)
   Genes: (kb|g.1371.peg.1968) or (kb|g.1371.peg.1094)

4. 3-Phosphoserine:2-oxoglutarate aminotransferase, EC 2.6.1.52
   2-Oxoglutarate + phosphoserine <=> L-Glutamate + 3-Phosphonooxypyruvate  (cytosol_0)
   Genes: kb|g.1371.peg.1525

5. 3-Phospho-D-glycerate:NAD+ 2-oxidoreductase, EC 1.1.1.95
   NAD + 3-Phosphoglycerate <=> NADH + H+ + 3-Phosphonooxypyruvate  (cytosol_0)
   Genes: (kb|g.1371.peg.349) or (kb|g.1371.peg.66) or (kb|g.1371.peg.1724)

6. ATP:L-homoserine O-phosphotransferase, EC 2.7.1.39
   ATP + L-Homoserine <=> ADP + O-Phospho-L-homoserine  (cytosol_0)
   Genes: kb|g.1371.peg.546

7. O-Phospho-L-homoserine phospho-lyase (adding water), EC 4.2.3.1, 4.2.99.2
   H2O + O-Phospho-L-homoserine => Phosphate + H+ + L-Threonine  (cytosol_0)
   Genes: kb|g.1371.peg.958

8. L-Threonine acetaldehyde-lyase, EC 4.1.2.5
   L-Threonine <=> Glycine + Acetaldehyde  (cytosol_0)
   Genes: kb|g.1371.peg.1543

9. 5,10-Methylenetetrahydrofolate:glycine hydroxymethyltransferase, EC 2.1.2.1
   H2O + Glycine + 5-10-Methylenetetrahydrofolate <=> L-Serine + Tetrahydrofolate  (cytosol_0)
   Genes: kb|g.1371.peg.596

10. L-Serine hydro-lyase (adding indoleglycerol-phosphate), EC 4.2.1.20
   L-Serine + Indoleglycerol phosphate => H2O + L-Tryptophan + Glyceraldehyde3-phosphate  (cytosol_0)
   Genes: (kb|g.1371.peg.645) and (kb|g.1371.peg.721)

11. L-serine ammonia-lyase, EC 4.2.1.13, 4.3.1.17, 4.3.1.19
   L-Serine => NH3 + Pyruvate  (cytosol_0)
   Genes: kb|g.1371.peg.429

12. S-aminomethyldihydrolipoylprotein:(6S)-tetrahydrofolate, EC 2.1.2.10
   Tetrahydrofolate + S-Aminomethyldihydrolipoylprotein => NH3 + 5-10-Methylenetetrahydrofolate + Dihydrolipolprotein  (cytosol_0)
   Genes: (kb|g.1371.peg.729) and unknown gene

13. dihydrolipoylprotein:NAD+ oxidoreductase, EC 1.8.1.4
   NAD + Dihydrolipolprotein <=> NADH + H+ + Lipoylprotein  (cytosol_0)
   Genes: ((kb|g.1371.peg.729) and unknown genes or ((kb|g.1371.peg.729) and unknown gene)

14. Succinyl-CoA:glycine C-succinyl-transferase(decarboxylating), EC 2.3.1.37
   Glycine + H+ + Succinyl-CoA => CoA + CO2 + 5-Aminolevulinate  (cytosol_0)
   Genes: unknown gene

15. L-threonine ammonia-lyase, EC 4.3.1.19
   L-Threonine => NH3 + 2-Oxobutyrate  (cytosol_0)
   Genes: kb|g.1371.peg.362

16. ATP:L-aspartate 4-phosphotransferase, EC 2.7.2.4
   ATP + L-Aspartate + H+ <=> ADP + 4-Phospho-L-aspartate  (cytosol_0)
   Genes: (kb|g.1371.peg.1721) or (kb|g.1371.peg.1076)

17. L-Aspartate-4-semialdehyde:NADP+ oxidoreductase (phosphorylating), EC 1.2.1.11
   NADPH + 4-Phospho-L-aspartate => NADP + Phosphate + L-Aspartate4-semialdehyde  (cytosol_0)
   Genes: kb|g.1371.peg.1846

18. ATP:(R)-glycerate 3-phosphotransferase, EC 2.7.1.31
   ATP + Glycerate <=> ADP + 3-Phosphoglycerate  (cytosol_0)
   Genes: kb|g.1371.peg.1324

19. L-O-Phosphoserine phosphohydrolase, EC 3.1.3.3
   H2O + phosphoserine => Phosphate + L-Serine + H+  (cytosol_0)
   Genes: kb|g.1371.peg.1513